A KEGG organism pathway
Organism: Enterobacter hormaechei CAV1176 (Prokaryotes > Bacteria > Enterobacteria > Enterobacter) (part 3 of 3)
Genes are placed on KEGG's reference pathway by orthology. The organism may not use every step.

Further reactions:
* L-Glutamate 5-semialdehyde <=> L-Glutamyl 5-phosphate. L-Glutamate 5-semialdehyde + Orthophosphate + NADP+ <=> L-Glutamyl 5-phosphate + NADPH + H+ (R03313, EC 1.2.1.41). Catalysed by glutamate-5-semialdehyde dehydrogenase: AB284_20515.
* N-Acetyl-L-glutamate 5-semialdehyde <=> N-Acetyl-L-glutamate 5-phosphate. N-Acetyl-L-glutamate 5-semialdehyde + Orthophosphate + NADP+ <=> N-Acetyl-L-glutamate 5-phosphate + NADPH + H+ (R03443, EC 1.2.1.38). Catalysed by N-acetyl-gamma-glutamyl-phosphate reductase: AB284_04890.
* L-Ornithine <=> Putrescine. L-Ornithine <=> Putrescine + CO2 (R00670, EC 4.1.1.17). Catalysed by ornithine decarboxylase: AB284_06905, AB284_18700.
* N-Methylputrescine <=> 1-Methylpyrrolinium. N-Methylputrescine + Oxygen + H+ <=> 1-Methylpyrrolinium + Hydrogen peroxide + Ammonia (R04027, EC 1.4.3.21). Catalysed by primary-amine oxidase: tynA.
* S-Adenosylmethioninamine + Putrescine <=> Spermidine. S-Adenosylmethioninamine + Putrescine <=> 5'-Methylthioadenosine + Spermidine (R01920, EC 2.5.1.16). Catalysed by spermidine synthase: AB284_21135.
* sn-Glycerol 3-phosphate <=> Glycerone phosphate. sn-Glycerol 3-phosphate + NAD+ <=> Glycerone phosphate + NADH + H+ (R00842, EC 1.1.1.94). Catalysed by glycerol-3-phosphate dehydrogenase (NAD(P)+): AB284_01315.
* sn-Glycerol 3-phosphate <=> Glycerone phosphate. sn-Glycerol 3-phosphate + NADP+ <=> Glycerone phosphate + NADPH + H+ (R00844, EC 1.1.1.94). Catalysed by glycerol-3-phosphate dehydrogenase (NAD(P)+): AB284_01315.
* sn-Glycerol 3-phosphate <=> Glycerone phosphate. sn-Glycerol 3-phosphate + FAD <=> Glycerone phosphate + FADH2 (R00848, EC 1.1.5.3). Catalysed by glycerol-3-phosphate dehydrogenase: glpD (AB284_03745), AB284_10225; glycerol-3-phosphate dehydrogenase subunit B: AB284_10220; glycerol-3-phosphate dehydrogenase subunit C: glpC (AB284_10215).
* sn-Glycerol 3-phosphate <=> 1-Acyl-sn-glycerol 3-phosphate. sn-Glycerol 3-phosphate + Acyl-CoA <=> 1-Acyl-sn-glycerol 3-phosphate + CoA (R00851, EC 2.3.1.15). Catalysed by glycerol-3-phosphate O-acyltransferase: AB284_23875.
* sn-Glycerol 3-phosphate <=> 1-Acyl-sn-glycerol 3-phosphate. Acyl phosphate + sn-Glycerol 3-phosphate <=> 1-Acyl-sn-glycerol 3-phosphate + Orthophosphate (R12241, EC 2.3.1.275). Catalysed by acyl phosphate:glycerol-3-phosphate acyltransferase: AB284_06210.
* D-Ribulose 5-phosphate <=> D-Xylulose 5-phosphate (R01529, EC 5.1.3.1). Catalysed by ribulose-phosphate 3-epimerase: AB284_03930.
* 2-Polyprenyl-6-methoxyphenol <=> 2-Polyprenyl-6-methoxy-1,4-benzoquinone. 2-Polyprenyl-6-methoxyphenol + Oxygen <=> 2-Polyprenyl-6-methoxy-1,4-benzoquinone + H2O (R08773, EC 1.14.13.-). Catalysed by 2-octaprenyl-6-methoxyphenol hydroxylase: AB284_07245.
* 2-Polyprenyl-6-methoxy-1,4-benzoquinone <=> 2-Polyprenyl-3-methyl-6-methoxy-1,4-benzoquinone. 2-Polyprenyl-6-methoxy-1,4-benzoquinone + S-Adenosyl-L-methionine <=> 2-Polyprenyl-3-methyl-6-methoxy-1,4-benzoquinone + S-Adenosyl-L-homocysteine (R08774). Catalysed by demethylmenaquinone methyltransferase / 2-methoxy-6-polyprenyl-1,4-benzoquinol methylase: ubiE.
* 2-Polyprenyl-3-methyl-6-methoxy-1,4-benzoquinone <=> 2-Polyprenyl-3-methyl-5-hydroxy-6-methoxy-1,4-benzoquinone. 2-Polyprenyl-3-methyl-6-methoxy-1,4-benzoquinone + Reduced acceptor + Oxygen <=> 2-Polyprenyl-3-methyl-5-hydroxy-6-methoxy-1,4-benzoquinone + Acceptor + H2O (R08775, EC 1.14.13.-). Catalysed by 3-demethoxyubiquinol 3-hydroxylase: ubiF.
* D-Fructose 6-phosphate <=> D-Fructose 1,6-bisphosphate. ATP + D-Fructose 6-phosphate <=> ADP + D-Fructose 1,6-bisphosphate (R00756, EC 2.7.1.11). Catalysed by 6-phosphofructokinase 1: AB284_04740; 6-phosphofructokinase 2: AB284_15900.
* D-Fructose 1,6-bisphosphate <=> Glycerone phosphate + D-Glyceraldehyde 3-phosphate (R01068, EC 4.1.2.13). Catalysed by fructose-bisphosphate aldolase, class II: AB284_07185, AB284_23395; fructose-bisphosphate aldolase, class I: AB284_10710.
* D-Glyceraldehyde 3-phosphate <=> Glycerone phosphate (R01015, EC 5.3.1.1). Catalysed by triosephosphate isomerase (TIM): AB284_04760.
* D-Glyceraldehyde 3-phosphate <=> 3-Phospho-D-glyceroyl phosphate. D-Glyceraldehyde 3-phosphate + Orthophosphate + NAD+ <=> 3-Phospho-D-glyceroyl phosphate + NADH + H+ (R01061, EC 1.2.1.12). Catalysed by glyceraldehyde 3-phosphate dehydrogenase (phosphorylating): AB284_12525, AB284_16130.
* D-Glyceraldehyde 3-phosphate + D-Fructose 6-phosphate <=> D-Erythrose 4-phosphate + D-Xylulose 5-phosphate. D-Fructose 6-phosphate + D-Glyceraldehyde 3-phosphate <=> D-Erythrose 4-phosphate + D-Xylulose 5-phosphate (R01067, EC 2.2.1.1). Catalysed by transketolase: AB284_07170, AB284_09535, AB284_10010, AB284_10015.
* D-Glyceraldehyde 3-phosphate + Sedoheptulose 7-phosphate <=> D-Xylulose 5-phosphate + D-Ribose 5-phosphate. Sedoheptulose 7-phosphate + D-Glyceraldehyde 3-phosphate <=> D-Ribose 5-phosphate + D-Xylulose 5-phosphate (R01641, EC 2.2.1.1). Catalysed by transketolase: AB284_07170, AB284_09535, AB284_10010, AB284_10015.
* D-Ribose 5-phosphate <=> 5-Phospho-alpha-D-ribose 1-diphosphate. ATP + D-Ribose 5-phosphate <=> AMP + 5-Phospho-alpha-D-ribose 1-diphosphate (R01049, EC 2.7.6.1). Catalysed by ribose-phosphate pyrophosphokinase: AB284_12705.
* D-Ribose 5-phosphate <=> D-Ribulose 5-phosphate (R01056, EC 5.3.1.6). Catalysed by ribose 5-phosphate isomerase A: AB284_07215; ribose 5-phosphate isomerase B: AB284_23335.
* D-Glyceraldehyde 3-phosphate + Sedoheptulose 7-phosphate <=> D-Erythrose 4-phosphate + D-Fructose 6-phosphate. Sedoheptulose 7-phosphate + D-Glyceraldehyde 3-phosphate <=> D-Erythrose 4-phosphate + D-Fructose 6-phosphate (R08575, EC 2.2.1.2). Catalysed by transaldolase: AB284_09540, AB284_21650.
* D-Fructose 6-phosphate <=> D-Fructose 1,6-bisphosphate. D-Fructose 1,6-bisphosphate + H2O <=> D-Fructose 6-phosphate + Orthophosphate (R00762, EC 3.1.3.11). Catalysed by fructose-1,6-bisphosphatase II: AB284_04780; fructose-1,6-bisphosphatase I: AB284_22680.
* L-2-Aminoadipate <=> 2-Oxoadipate. L-2-Aminoadipate + 2-Oxoglutarate <=> 2-Oxoadipate + L-Glutamate (R01939, EC 2.6.1.39). Catalysed by 2-aminoadipate transaminase: AB284_08425.
* 2-Oxoadipate <=> Glutaryl-CoA. 2-Oxoadipate + CoA + NAD+ <=> Glutaryl-CoA + CO2 + NADH + H+ (R01933, EC 1.2.1.-). Catalysed by dihydrolipoyl dehydrogenase: AB284_21165; 2-oxoglutarate dehydrogenase E2 component (dihydrolipoamide succinyltransferase): AB284_18600.
* Indole <=> L-Tryptophan. L-Serine + Indole <=> L-Tryptophan + H2O (R00674, EC 4.2.1.20). Catalysed by tryptophan synthase alpha chain: AB284_13010; tryptophan synthase beta chain: AB284_13015.
* S-Adenosyl-L-methionine <=> S-Adenosylmethioninamine. S-Adenosyl-L-methionine + H+ <=> S-Adenosylmethioninamine + CO2 (R00178, EC 4.1.1.50). Catalysed by S-adenosylmethionine decarboxylase: AB284_21140.
* Shikimate <=> 3-Dehydroshikimate. Shikimate + PQQ <=> 3-Dehydroshikimate + PQQH2 (R02415, EC 1.1.5.8). Catalysed by quinate dehydrogenase (quinone): AB284_15150.
* L-Arginine <=> L-Citrulline. L-Arginine + H2O <=> L-Citrulline + Ammonia (R00552, EC 3.5.3.6). Catalysed by arginine deiminase: AB284_22505.
* L-Arginine <=> Agmatine. L-Arginine <=> Agmatine + CO2 (R00566, EC 4.1.1.19). Catalysed by arginine decarboxylase: AB284_07075.
* Agmatine <=> Putrescine. Agmatine + H2O <=> Putrescine + Urea (R01157, EC 3.5.3.11). Catalysed by agmatinase: AB284_07080.
* Prephenate <=> 3-(4-Hydroxyphenyl)pyruvate. Prephenate + NAD+ <=> 3-(4-Hydroxyphenyl)pyruvate + CO2 + NADH + H+ (R01728, EC 1.3.1.12). Catalysed by chorismate mutase / prephenate dehydrogenase: tyrA.
* Isocitrate <=> Oxalosuccinate. Isocitrate + NADP+ <=> Oxalosuccinate + NADPH + H+ (R01899, EC 1.1.1.42). Catalysed by isocitrate dehydrogenase: AB284_16500.
* Oxalosuccinate <=> 2-Oxoglutarate. Oxalosuccinate <=> 2-Oxoglutarate + CO2 (R00268, EC 1.1.1.42). Catalysed by isocitrate dehydrogenase: AB284_16500.
* (S)-Malate <=> Oxaloacetate. (S)-Malate + Quinone <=> Oxaloacetate + Hydroquinone (R00361, EC 1.1.5.4). Catalysed by malate dehydrogenase (quinone): AB284_10315.
* (S)-Malate <=> Fumarate. (S)-Malate <=> Fumarate + H2O (R01082, EC 4.2.1.2). Catalysed by fumarate hydratase D: AB284_15605; fumarate hydratase, class I: AB284_11275, AB284_15285; fumarate hydratase, class II: fumC (AB284_15280).
* D-Glucose 1-phosphate <=> alpha-D-Glucose 6-phosphate (R00959, EC 5.4.2.2). Catalysed by phosphoglucomutase: AB284_18710.
* alpha-D-Glucose 6-phosphate <=> beta-D-Glucose 6-phosphate (R02739, EC 5.1.3.15, 5.3.1.9). Catalysed by glucose-6-phosphate 1-epimerase: AB284_16135; glucose-6-phosphate isomerase: pgi (AB284_23955); glucose-6-phosphate isomerase, archaeal: AB284_21570, AB284_21575.
* beta-D-Glucose 6-phosphate <=> D-Glucono-1,5-lactone 6-phosphate. beta-D-Glucose 6-phosphate + NADP+ <=> D-Glucono-1,5-lactone 6-phosphate + NADPH + H+ (R02736, EC 1.1.1.363, 1.1.1.49). Catalysed by glucose-6-phosphate 1-dehydrogenase: AB284_12180.
* D-Glucono-1,5-lactone 6-phosphate <=> 6-Phospho-D-gluconate. D-Glucono-1,5-lactone 6-phosphate + H2O <=> 6-Phospho-D-gluconate (R02035, EC 3.1.1.31). Catalysed by 6-phosphogluconolactonase: AB284_18405, AB284_22610.
* 6-Phospho-D-gluconate <=> D-Ribulose 5-phosphate. 6-Phospho-D-gluconate + NADP+ <=> D-Ribulose 5-phosphate + CO2 + NADPH + H+ (R01528, EC 1.1.1.44). Catalysed by 6-phosphogluconate dehydrogenase: AB284_11015.
* 6-Phospho-D-gluconate <=> D-Ribulose 5-phosphate. 6-Phospho-D-gluconate + NAD+ <=> D-Ribulose 5-phosphate + CO2 + NADH + H+ (R10221, EC 1.1.1.343). Catalysed by 6-phosphogluconate dehydrogenase: AB284_11015.
* beta-D-Glucose 6-phosphate <=> D-Glucono-1,5-lactone 6-phosphate. beta-D-Glucose 6-phosphate + NAD+ <=> D-Glucono-1,5-lactone 6-phosphate + NADH + H+ (R10907, EC 1.1.1.363). Catalysed by glucose-6-phosphate 1-dehydrogenase: AB284_12180.
* alpha-D-Glucose 6-phosphate <=> beta-D-Fructose 6-phosphate (R02740, EC 5.3.1.9). Catalysed by glucose-6-phosphate isomerase: pgi; glucose-6-phosphate isomerase, archaeal: AB284_21570, AB284_21575.
* alpha-D-Glucose 6-phosphate <=> D-Fructose 6-phosphate (R13199, EC 5.3.1.9). Catalysed by glucose-6-phosphate isomerase: pgi; glucose-6-phosphate isomerase, archaeal: AB284_21570, AB284_21575.
* D-Glucose 1-phosphate <=> D-Glucose 6-phosphate (R08639, EC 5.4.2.2). Catalysed by phosphoglucomutase: AB284_18710.
* D-Glucose 6-phosphate <=> D-Glucose. ATP + D-Glucose <=> ADP + D-Glucose 6-phosphate (R00299, EC 2.7.1.2). Catalysed by glucokinase: glk (AB284_09750).
* D-Gluconic acid <=> 6-Phospho-D-gluconate. ATP + D-Gluconic acid <=> ADP + 6-Phospho-D-gluconate (R01737, EC 2.7.1.12). Catalysed by gluconokinase: gntK (AB284_03695).
* D-Glucose <=> D-Glucono-1,5-lactone. D-Glucose + Ubiquinone <=> D-Glucono-1,5-lactone + Ubiquinol (R06620, EC 1.1.5.2). Catalysed by quinoprotein glucose dehydrogenase: AB284_14835, AB284_21120.
* D-Glucose 6-phosphate <=> D-Fructose 6-phosphate (R00771, EC 5.3.1.9). Catalysed by glucose-6-phosphate isomerase: pgi; glucose-6-phosphate isomerase, archaeal: AB284_21570, AB284_21575.
* 1D-myo-Inositol 3-phosphate <=> myo-Inositol. 1D-myo-Inositol 3-phosphate + H2O <=> myo-Inositol + Orthophosphate (R01187, EC 3.1.3.25). Catalysed by myo-inositol-1(or 4)-monophosphatase: AB284_09095.
* Starch <=> D-Glucose 1-phosphate. Starch + Orthophosphate <=> Amylose + D-Glucose 1-phosphate (R02111, EC 2.4.1.1). Catalysed by glycogen phosphorylase: AB284_03740, AB284_03775; 4-alpha-glucanotransferase: malQ (AB284_03780).
* Starch <=> Maltose + Dextrin. Starch <=> Dextrin + Maltose (R02112, EC 3.2.1.1). Catalysed by alpha-amylase: malS (AB284_02955), AB284_11445; maltose alpha-D-glucosyltransferase / alpha-amylase: AB284_07445.
* Maltodextrin <=> Maltose. Maltodextrin + H2O <=> Maltose (R11262, EC 3.2.1.1). Catalysed by alpha-amylase: malS, AB284_11445; maltose alpha-D-glucosyltransferase / alpha-amylase: AB284_07445.
* alpha,alpha-Trehalose <=> D-Glucose. alpha,alpha-Trehalose + H2O <=> 2 D-Glucose (R00010, EC 3.2.1.28). Catalysed by alpha,alpha-trehalase: treF (AB284_03195), treA (AB284_12515).
* L-Homoserine <=> O-Succinyl-L-homoserine. Succinyl-CoA + L-Homoserine <=> CoA + O-Succinyl-L-homoserine (R01777, EC 2.3.1.46). Catalysed by homoserine O-succinyltransferase/O-acetyltransferase: AB284_24020.
* O-Succinyl-L-homoserine <=> Succinate + L-Cystathionine. O-Succinyl-L-homoserine + L-Cysteine <=> L-Cystathionine + Succinate (R03260, EC 2.5.1.48). Catalysed by cystathionine gamma-synthase: AB284_04850.
* Succinate <=> Fumarate. Succinate + NAD+ <=> Fumarate + NADH + H+ (R00402, EC 1.3.1.6). Catalysed by fumarate reductase (NADH): AB284_11285.
* Succinate <=> Succinyl-CoA. ATP + Succinate + CoA <=> ADP + Orthophosphate + Succinyl-CoA (R00405, EC 6.2.1.5). Catalysed by succinyl-CoA synthetase alpha subunit: AB284_18590; succinyl-CoA synthetase beta subunit: sucC (AB284_18595).
* Succinate <=> Fumarate. Quinone + Succinate <=> Hydroquinone + Fumarate (R02164, EC 1.3.5.1). Catalysed by succinate dehydrogenase flavoprotein subunit: sdhA (AB284_18615); succinate dehydrogenase iron-sulfur subunit: sdhB (AB284_18610); succinate dehydrogenase cytochrome b subunit: sdhC (AB284_18625); succinate dehydrogenase membrane anchor subunit: sdhD (AB284_18620); succinate dehydrogenase flavoprotein subunit: AB284_23055; succinate dehydrogenase iron-sulfur subunit: AB284_23060; succinate dehydrogenase subunit C: AB284_23065; succinate dehydrogenase subunit D: AB284_23070.
* L-Threonine <=> Glycine. L-Threonine <=> Glycine + Acetaldehyde (R00751, EC 4.1.2.48). Catalysed by threonine aldolase: AB284_17665.
* L-Threonine <=> 2-Oxobutanoate. L-Threonine <=> 2-Oxobutanoate + Ammonia (R00996, EC 4.3.1.19). Catalysed by threonine dehydratase: AB284_02780, AB284_05695.
* Fe-coproporphyrin III <=> Coproporphyrin III. Fe-coproporphyrin III + 2 H+ <=> Coproporphyrin III + Fe2+ (R11329, EC 4.99.1.9). Catalysed by protoporphyrin/coproporphyrin ferrochelatase: AB284_19725.
* Aminofructose 6-phosphate <=> Iminoerythrose 4-phosphate. Aminofructose 6-phosphate + D-Ribose 5-phosphate <=> Iminoerythrose 4-phosphate + Sedoheptulose 7-phosphate (R06590, EC 2.2.1.1). Catalysed by transketolase: AB284_07170, AB284_09535, AB284_10010, AB284_10015.
* Cadaverine <=> 5-Aminopentanal. Cadaverine + H2O + Oxygen <=> 5-Aminopentanal + Ammonia + Hydrogen peroxide (R06740, EC 1.4.3.21). Catalysed by primary-amine oxidase: tynA.
* AMP <=> ADP. ATP + AMP <=> 2 ADP (R00127, EC 2.7.4.3). Catalysed by adenylate kinase: adk (AB284_19730).
* IMP <=> 1-(5'-Phosphoribosyl)-5-formamido-4-imidazolecarboxamide. IMP + H2O <=> 1-(5'-Phosphoribosyl)-5-formamido-4-imidazolecarboxamide (R01127, EC 3.5.4.10). Catalysed by phosphoribosylaminoimidazolecarboxamide formyltransferase / IMP cyclohydrolase: purH (AB284_24040).
* IMP <=> Xanthosine 5'-phosphate. IMP + NAD+ + H2O <=> Xanthosine 5'-phosphate + NADH + H+ (R01130, EC 1.1.1.205). Catalysed by IMP dehydrogenase: AB284_09275.
* Xanthosine 5'-phosphate <=> Xanthine. Xanthosine 5'-phosphate + Diphosphate <=> Xanthine + 5-Phospho-alpha-D-ribose 1-diphosphate (R02142, EC 2.4.2.22, 2.4.2.8). Catalysed by hypoxanthine phosphoribosyltransferase: AB284_21115; xanthine phosphoribosyltransferase: AB284_20540.
* Xanthosine 5'-phosphate <=> Xanthosine. Xanthosine 5'-phosphate + H2O <=> Xanthosine + Orthophosphate (R02719, EC 3.1.3.5). Catalysed by 5'-nucleotidase: AB284_18775; 5'/3'-nucleotidase: surE (AB284_07965); 5'-nucleotidase / UDP-sugar diphosphatase: ushA (AB284_19705).
* Xanthosine <=> Xanthine. Xanthosine + Orthophosphate <=> Xanthine + alpha-D-Ribose 1-phosphate (R02297, EC 2.4.2.1). Catalysed by purine-nucleoside phosphorylase: deoD (AB284_21765); purine/pyrimidine-nucleoside phosphorylase: AB284_20270.
* L-Asparagine <=> L-Aspartate. ATP + L-Aspartate + Ammonia <=> AMP + Diphosphate + L-Asparagine (R00483, EC 6.3.1.1). Catalysed by aspartate--ammonia ligase: AB284_02650.
* L-Asparagine <=> L-Aspartate. L-Asparagine + H2O <=> L-Aspartate + Ammonia (R00485, EC 3.5.1.1). Catalysed by L-asparaginase: ansA (AB284_16105); L-asparaginase / beta-aspartyl-peptidase: AB284_17990.
* Sulfate <=> Adenylyl sulfate. ATP + Sulfate <=> Diphosphate + Adenylyl sulfate (R00529, EC 2.7.7.4). Catalysed by sulfate adenylyltransferase subunit 1: cysN (AB284_07930); sulfate adenylyltransferase subunit 2: AB284_07925.
* L-Asparagine <=> L-Aspartate. ATP + L-Aspartate + L-Glutamine + H2O <=> AMP + Diphosphate + L-Asparagine + L-Glutamate (R00578, EC 6.3.5.4). Catalysed by asparagine synthase (glutamine-hydrolysing): asnB (AB284_18780).
* N-Acetylornithine <=> L-Ornithine. N-Acetylornithine + H2O <=> Acetate + L-Ornithine (R00669, EC 3.5.1.16). Catalysed by acetylornithine deacetylase: AB284_04885.
* Ethanol <=> Acetaldehyde. Ethanol + NADP+ <=> Acetaldehyde + NADPH + H+ (R00746, EC 1.1.1.2). Catalysed by alcohol/geraniol dehydrogenase (NADP+): AB284_05250.
* Ethanol <=> Acetaldehyde. Ethanol + NAD+ <=> Acetaldehyde + NADH + H+ (R00754, EC 1.1.1.1). Catalysed by S-(hydroxymethyl)glutathione dehydrogenase / alcohol dehydrogenase: AB284_06630, AB284_14485; acetaldehyde dehydrogenase / alcohol dehydrogenase: AB284_12895; alcohol dehydrogenase, propanol-preferring: adhP (AB284_13785); alcohol dehydrogenase: AB284_04650.
* 5-Phosphoribosylamine <=> 5-Phospho-alpha-D-ribose 1-diphosphate. 5-Phosphoribosylamine + Diphosphate + L-Glutamate <=> L-Glutamine + 5-Phospho-alpha-D-ribose 1-diphosphate + H2O (R01072, EC 2.4.2.14). Catalysed by amidophosphoribosyltransferase: AB284_09920.
* L-Leucine <=> 4-Methyl-2-oxopentanoate. L-Leucine + 2-Oxoglutarate <=> 4-Methyl-2-oxopentanoate + L-Glutamate (R01090, EC 2.6.1.42). Catalysed by branched-chain amino acid aminotransferase: AB284_02770.
* alpha-D-Glucose <=> beta-D-Glucose (R01602, EC 5.1.3.3). Catalysed by aldose 1-epimerase: galM (AB284_18460).
* beta-D-Glucose <=> beta-D-Glucose 6-phosphate. ATP + beta-D-Glucose <=> ADP + beta-D-Glucose 6-phosphate (R01600, EC 2.7.1.2). Catalysed by glucokinase: glk.
* Apo-[acyl-carrier protein] <=> Acyl-carrier protein. CoA + Apo-[acyl-carrier protein] <=> Adenosine 3',5'-bisphosphate + Acyl-carrier protein (R01625, EC 2.7.8.7). Catalysed by holo-[acyl-carrier protein] synthase: acpS (AB284_08990); enterobactin synthetase component D / holo-[acyl-carrier protein] synthase: AB284_19260.
* alpha-D-Glucose <=> alpha-D-Glucose 6-phosphate. ATP + alpha-D-Glucose <=> ADP + alpha-D-Glucose 6-phosphate (R01786, EC 2.7.1.2). Catalysed by glucokinase: glk.
* (S)-3-Hydroxybutanoyl-CoA <=> Acetoacetyl-CoA. (S)-3-Hydroxybutanoyl-CoA + NAD+ <=> Acetoacetyl-CoA + NADH + H+ (R01975, EC 1.1.1.35). Catalysed by 3-hydroxyacyl-CoA dehydrogenase / enoyl-CoA hydratase / 3-hydroxybutyryl-CoA epimerase: fadJ (AB284_09815); 3-hydroxyacyl-CoA dehydrogenase / enoyl-CoA hydratase / 3-hydroxybutyryl-CoA epimerase / enoyl-CoA isomerase: fadB (AB284_03020).
* N-Acetylornithine <=> N-Acetyl-L-glutamate 5-semialdehyde. N-Acetylornithine + 2-Oxoglutarate <=> N-Acetyl-L-glutamate 5-semialdehyde + L-Glutamate (R02283, EC 2.6.1.11). Catalysed by acetylornithine/N-succinyldiaminopimelate aminotransferase: argD (AB284_03985).
* Prunasin <=> Mandelonitrile. Prunasin + H2O <=> Mandelonitrile + D-Glucose (R02558, EC 3.2.1.21). Catalysed by beta-glucosidase: AB284_10580.
* (R,R)-Butane-2,3-diol <=> (R)-Acetoin. (R,R)-Butane-2,3-diol + NAD+ <=> (R)-Acetoin + NADH + H+ (R02946, EC 1.1.1.4). Catalysed by meso-butanediol dehydrogenase / (S,S)-butanediol dehydrogenase / diacetyl reductase: AB284_19360.
* Prunasin <=> Amygdalin. Prunasin + D-Glucose <=> Amygdalin + H2O (R02985, EC 3.2.1.21). Catalysed by beta-glucosidase: AB284_10580.
* (S)-3-Hydroxybutanoyl-CoA <=> Crotonoyl-CoA. (S)-3-Hydroxybutanoyl-CoA <=> Crotonoyl-CoA + H2O (R03026, EC 4.2.1.17). Catalysed by enoyl-CoA hydratase: AB284_14730; 3-hydroxyacyl-CoA dehydrogenase / enoyl-CoA hydratase / 3-hydroxybutyryl-CoA epimerase: fadJ; 3-hydroxyacyl-CoA dehydrogenase / enoyl-CoA hydratase / 3-hydroxybutyryl-CoA epimerase / enoyl-CoA isomerase: fadB.
* (S,S)-Butane-2,3-diol <=> (S)-Acetoin. (S,S)-Butane-2,3-diol + NAD+ <=> (S)-Acetoin + NADH + H+ (R03707, EC 1.1.1.76). Catalysed by meso-butanediol dehydrogenase / (S,S)-butanediol dehydrogenase / diacetyl reductase: AB284_19360.
* 5-Phosphoribosylamine <=> 5'-Phosphoribosylglycinamide. ATP + 5-Phosphoribosylamine + Glycine <=> ADP + Orthophosphate + 5'-Phosphoribosylglycinamide (R04144, EC 6.3.4.13). Catalysed by phosphoribosylamine---glycine ligase: AB284_24045.
* 5'-Phosphoribosylglycinamide <=> 5'-Phosphoribosyl-N-formylglycinamide. 10-Formyltetrahydrofolate + 5'-Phosphoribosylglycinamide <=> Tetrahydrofolate + 5'-Phosphoribosyl-N-formylglycinamide (R04325, EC 2.1.2.2). Catalysed by phosphoribosylglycinamide formyltransferase 1: purN (AB284_09350).
* 5'-Phosphoribosyl-N-formylglycinamide <=> 2-(Formamido)-N1-(5'-phosphoribosyl)acetamidine. ATP + 5'-Phosphoribosyl-N-formylglycinamide + L-Glutamine + H2O <=> ADP + Orthophosphate + 2-(Formamido)-N1-(5'-phosphoribosyl)acetamidine + L-Glutamate (R04463, EC 6.3.5.3). Catalysed by phosphoribosylformylglycinamidine synthase: AB284_09030.
* 2-(Formamido)-N1-(5'-phosphoribosyl)acetamidine <=> Aminoimidazole ribotide. ATP + 2-(Formamido)-N1-(5'-phosphoribosyl)acetamidine <=> ADP + Orthophosphate + Aminoimidazole ribotide (R04208, EC 6.3.3.1). Catalysed by phosphoribosylformylglycinamidine cyclo-ligase: AB284_09355.
* Aminoimidazole ribotide <=> 5-Carboxyamino-1-(5-phospho-D-ribosyl)imidazole. ATP + Aminoimidazole ribotide + HCO3- <=> ADP + Orthophosphate + 5-Carboxyamino-1-(5-phospho-D-ribosyl)imidazole (R07404, EC 6.3.4.18). Catalysed by 5-(carboxyamino)imidazole ribonucleotide synthase: AB284_19620.
* 5-Carboxyamino-1-(5-phospho-D-ribosyl)imidazole <=> 1-(5-Phospho-D-ribosyl)-5-amino-4-imidazolecarboxylate (R07405, EC 5.4.99.18). Catalysed by 5-(carboxyamino)imidazole ribonucleotide mutase: purE (AB284_19615).
* 1-(5-Phospho-D-ribosyl)-5-amino-4-imidazolecarboxylate <=> 1-(5'-Phosphoribosyl)-5-amino-4-(N-succinocarboxamide)-imidazole. ATP + 1-(5-Phospho-D-ribosyl)-5-amino-4-imidazolecarboxylate + L-Aspartate <=> ADP + Orthophosphate + 1-(5'-Phosphoribosyl)-5-amino-4-(N-succinocarboxamide)-imidazole (R04591, EC 6.3.2.6). Catalysed by phosphoribosylaminoimidazole-succinocarboxamide synthase: AB284_09435.
* 1-(5'-Phosphoribosyl)-5-amino-4-(N-succinocarboxamide)-imidazole <=> 1-(5'-Phosphoribosyl)-5-amino-4-imidazolecarboxamide. 1-(5'-Phosphoribosyl)-5-amino-4-(N-succinocarboxamide)-imidazole <=> Fumarate + 1-(5'-Phosphoribosyl)-5-amino-4-imidazolecarboxamide (R04559, EC 4.3.2.2). Catalysed by adenylosuccinate lyase: AB284_16525.
* 1-(5'-Phosphoribosyl)-5-amino-4-imidazolecarboxamide <=> 1-(5'-Phosphoribosyl)-5-formamido-4-imidazolecarboxamide. 10-Formyltetrahydrofolate + 1-(5'-Phosphoribosyl)-5-amino-4-imidazolecarboxamide <=> Tetrahydrofolate + 1-(5'-Phosphoribosyl)-5-formamido-4-imidazolecarboxamide (R04560, EC 2.1.2.3). Catalysed by phosphoribosylaminoimidazolecarboxamide formyltransferase / IMP cyclohydrolase: purH.
* 5'-Phosphoribosylglycinamide <=> 5'-Phosphoribosyl-N-formylglycinamide. Formate + ATP + 5'-Phosphoribosylglycinamide <=> ADP + Orthophosphate + 5'-Phosphoribosyl-N-formylglycinamide (R06974, EC 6.3.1.21). Catalysed by phosphoribosylglycinamide formyltransferase 2: AB284_12195.
* (2S,3S)-3-Hydroxy-2-methylbutanoyl-CoA <=> 2-Methylacetoacetyl-CoA. (2S,3S)-3-Hydroxy-2-methylbutanoyl-CoA + NAD+ <=> 2-Methylacetoacetyl-CoA + NADH + H+ (R04203, EC 1.1.1.35). Catalysed by 3-hydroxyacyl-CoA dehydrogenase / enoyl-CoA hydratase / 3-hydroxybutyryl-CoA epimerase: fadJ; 3-hydroxyacyl-CoA dehydrogenase / enoyl-CoA hydratase / 3-hydroxybutyryl-CoA epimerase / enoyl-CoA isomerase: fadB.
* (2S,3S)-3-Hydroxy-2-methylbutanoyl-CoA <=> 2-Methylbut-2-enoyl-CoA. (2S,3S)-3-Hydroxy-2-methylbutanoyl-CoA <=> 2-Methylbut-2-enoyl-CoA + H2O (R04204, EC 4.2.1.17). Catalysed by enoyl-CoA hydratase: AB284_14730; 3-hydroxyacyl-CoA dehydrogenase / enoyl-CoA hydratase / 3-hydroxybutyryl-CoA epimerase: fadJ; 3-hydroxyacyl-CoA dehydrogenase / enoyl-CoA hydratase / 3-hydroxybutyryl-CoA epimerase / enoyl-CoA isomerase: fadB.
* 2-Octaprenyl-6-methoxy-1,4-benzoquinone <=> 2-Octaprenyl-3-methyl-6-methoxy-1,4-benzoquinone. 2-Octaprenyl-6-methoxy-1,4-benzoquinone + S-Adenosyl-L-methionine <=> 2-Octaprenyl-3-methyl-6-methoxy-1,4-benzoquinone + S-Adenosyl-L-homocysteine (R04990). Catalysed by demethylmenaquinone methyltransferase / 2-methoxy-6-polyprenyl-1,4-benzoquinol methylase: ubiE.
* 2-Octaprenyl-3-methyl-5-hydroxy-6-methoxy-1,4-benzoquinone <=> Ubiquinone-8. 2-Octaprenyl-3-methyl-5-hydroxy-6-methoxy-1,4-benzoquinone + S-Adenosyl-L-methionine <=> Ubiquinone-8 + S-Adenosyl-L-homocysteine (R05614, EC 2.1.1.64). Catalysed by 2-polyprenyl-6-hydroxyphenyl methylase / 3-demethylubiquinone-9 3-methyltransferase: AB284_10255.
* meso-2,3-Butanediol <=> (R)-Acetoin. meso-2,3-Butanediol + NAD+ <=> (R)-Acetoin + NADH + H+ (R10505, EC 1.1.1.-). Catalysed by meso-butanediol dehydrogenase / (S,S)-butanediol dehydrogenase / diacetyl reductase: AB284_19360.
* UDP-glucose <=> D-Glucose 1-phosphate. UTP + D-Glucose 1-phosphate <=> Diphosphate + UDP-glucose (R00289, EC 2.7.7.9). Catalysed by UTP--glucose-1-phosphate uridylyltransferase: AB284_10970, AB284_12880.
* D-Fructose <=> D-Fructose 6-phosphate. ATP + D-Fructose <=> ADP + D-Fructose 6-phosphate (R00760, EC 2.7.1.4). Catalysed by fructokinase: AB284_13885, AB284_20260.
* Sucrose <=> D-Fructose. Sucrose + H2O <=> D-Fructose + D-Glucose (R00801, EC 3.2.1.20, 3.2.1.26). Catalysed by alpha-glucosidase: AB284_18040, AB284_20225; beta-fructofuranosidase: AB284_13900.
* UDP-glucose <=> alpha,alpha'-Trehalose 6-phosphate. UDP-glucose + alpha-D-Glucose 6-phosphate <=> UDP + alpha,alpha'-Trehalose 6-phosphate (R02737, EC 2.4.1.15). Catalysed by trehalose 6-phosphate synthase: AB284_11950.
* alpha,alpha'-Trehalose 6-phosphate <=> alpha,alpha-Trehalose. alpha,alpha'-Trehalose 6-phosphate + H2O <=> alpha,alpha-Trehalose + Orthophosphate (R02778, EC 3.1.3.12). Catalysed by trehalose 6-phosphate phosphatase: AB284_11945.
* Enzyme N6-(dihydrolipoyl)lysine + NAD+ <=> Enzyme N6-(lipoyl)lysine + NADH + H+ (R07618, EC 1.8.1.4). Catalysed by dihydrolipoyl dehydrogenase: AB284_21165.
* Sinigrin-6-phosphate + H2O <=> Allyl isothiocyanate + Sulfate + D-Glucose 6-phosphate (R13792, EC 3.2.1.86). Catalysed by 6-phospho-beta-glucosidase: AB284_02010, AB284_07295, AB284_07590, AB284_08110, AB284_09360, AB284_18065.

Other genes on the map:
* glpE (AB284_03755): thiosulfate sulfurtransferase [K02439; EC 2.8.1.1]
* AB284_16735: phosphate acyltransferase [K03621; EC 2.3.1.274]
* AB284_05550: hypothetical protein [K24843]

This pathway is Biosynthesis of secondary metabolites - Enterobacter hormaechei CAV1176.
KEGG pathway ehm01110

Modules complete in this genome:
* Valine/isoleucine biosynthesis, pyruvate => valine / 2-oxobutanoate => isoleucine (M00019)
* Cysteine biosynthesis, serine => cysteine (M00021)
* Shikimate pathway, phosphoenolpyruvate + erythrose-4P => chorismate (M00022)
* Tryptophan biosynthesis, chorismate => tryptophan (M00023)
* Phenylalanine biosynthesis, chorismate => phenylpyruvate => phenylalanine (M00024)
* Riboflavin biosynthesis, plants and bacteria, GTP => riboflavin/FMN/FAD (M00125)
* C10-C20 isoprenoid biosynthesis, bacteria (M00364)
* Histidine biosynthesis, PRPP => histidine (M00026)
* Glyoxylate cycle (M00012)
* Menaquinone biosynthesis, chorismate (+ polyprenyl-PP) => menaquinol (M00116)
* Ubiquinone biosynthesis, prokaryotes, chorismate (+ polyprenyl-PP) => ubiquinol (M00117)
* Pantothenate biosynthesis, valine/L-aspartate => pantothenate (M00119)
* Threonine biosynthesis, aspartate => homoserine => threonine (M00018)
* Heme biosynthesis, plants and bacteria, glutamate => heme (M00121)
* C5 isoprenoid biosynthesis, non-mevalonate pathway (M00096)
* Trehalose biosynthesis, D-glucose-1P => trehalose (M00565)
* Leucine biosynthesis, 2-oxoisovalerate => 2-oxoisocaproate (M00432)
* Siroheme biosynthesis, glutamyl-tRNA => siroheme (M00846)
* Aerobactin biosynthesis, lysine => aerobactin (M00918)
* Ubiquinone biosynthesis, O2-independent, prokaryotes, chorismate (+ polyprenyl-PP) => ubiquinol (M00989)
